AGORA2 Roseburia nov ERR1204035: Purine synthesis
Organism: Roseburia nov ERR1204035
11 reactions and 9 genes.

1. adenylsuccinate lyase, EC 4.3.2.2
   N6-(1,2-Dicarboxyethyl)-AMP <-> AMP + Fumarate  (cytosol)
   Genes: ERR1204035.contigs.RAST.CDS.1674

2. adenylosuccinate lyase, EC 4.3.2.2
   (S)-2-[5-Amino-1-(5-phospho-D-ribosyl)imidazole-4-carboxamido]succinate <-> 5-Amino-1-(5-Phospho-D-ribosyl)imidazole-4-carboxamide + Fumarate  (cytosol)
   Genes: ERR1204035.contigs.RAST.CDS.1674

3. Phosphoribosylaminoimidazolecarboxamide Formyltransferase, EC 2.1.2.3
   10-Formyltetrahydrofolate + 5-Amino-1-(5-Phospho-D-ribosyl)imidazole-4-carboxamide <-> 5-Formamido-1-(5-phospho-D-ribosyl)imidazole-4-carboxamide + 5,6,7,8-Tetrahydrofolate  (cytosol)
   Genes: ERR1204035.contigs.RAST.CDS.1404 and ERR1204035.contigs.RAST.CDS.1404

4. IMP Cyclohydrolase, EC 2.1.2.3, 3.5.4.10
   H2O + IMP <-> 5-Formamido-1-(5-phospho-D-ribosyl)imidazole-4-carboxamide  (cytosol)
   Genes: ERR1204035.contigs.RAST.CDS.1404 and ERR1204035.contigs.RAST.CDS.1404

5. Glutamine Phosphoribosyldiphosphate Amidotransferase, EC 2.4.2.14
   L-glutamine + H2O + 5-Phospho-alpha-D-ribose 1-diphosphate -> L-glutamate + Diphosphate + 5-Phospho-beta-D-ribosylamine  (cytosol)
   Genes: ERR1204035.contigs.RAST.CDS.1675

6. phosphoribosylglycinamide synthetase, EC 6.3.4.13
   ATP + Glycine + 5-Phospho-beta-D-ribosylamine -> ADP + N1-(5-Phospho-D-ribosyl)glycinamide + H+ + phosphate  (cytosol)
   Genes: ERR1204035.contigs.RAST.CDS.446

7. phosphoribosylglycinamide formyltransferase, irreversible, EC 2.1.2.2
   10-Formyltetrahydrofolate + N1-(5-Phospho-D-ribosyl)glycinamide -> N2-Formyl-N1-(5-phospho-D-ribosyl)glycinamide + H+ + 5,6,7,8-Tetrahydrofolate  (cytosol)
   Genes: ERR1204035.contigs.RAST.CDS.447

8. Phosphoribosylformylglycinamidine Synthase, EC 6.3.5.3
   ATP + N2-Formyl-N1-(5-phospho-D-ribosyl)glycinamide + L-glutamine + H2O -> ADP + 2-(Formamido)-N1-(5-phospho-D-ribosyl)acetamidine + L-glutamate + H+ + phosphate  (cytosol)
   Genes: ERR1204035.contigs.RAST.CDS.952 and ERR1204035.contigs.RAST.CDS.952 and unknown gene

9. phosphoribosylaminoimidazole synthase, EC 6.3.3.1
   ATP + 2-(Formamido)-N1-(5-phospho-D-ribosyl)acetamidine -> ADP + 5-amino-1-(5-phospho-D-ribosyl)imidazole + 2 H+ + phosphate  (cytosol)
   Genes: ERR1204035.contigs.RAST.CDS.448

10. Phosphoribosylaminoimidazole carboxylase, EC 4.1.1.21
   5-amino-1-(5-phospho-D-ribosyl)imidazole + ATP + Bicarbonate -> 5-amino-1-(5-phospho-D-ribosyl)imidazole-4-carboxylate + ADP + H+ + phosphate  (cytosol)
   Genes: ERR1204035.contigs.RAST.CDS.449 and unknown gene

11. phosphoribosylaminoimidazolesuccinocarboxamide synthase, EC 6.3.2.6
   5-amino-1-(5-phospho-D-ribosyl)imidazole-4-carboxylate + L-aspartate + ATP -> (S)-2-[5-Amino-1-(5-phospho-D-ribosyl)imidazole-4-carboxamido]succinate + ADP + H+ + phosphate  (cytosol)
   Genes: ERR1204035.contigs.RAST.CDS.1676

Genes: ERR1204035.contigs.RAST.CDS.1674, ERR1204035.contigs.RAST.CDS.1404, ERR1204035.contigs.RAST.CDS.449, ERR1204035.contigs.RAST.CDS.447, ERR1204035.contigs.RAST.CDS.1675, ERR1204035.contigs.RAST.CDS.446, ERR1204035.contigs.RAST.CDS.448, ERR1204035.contigs.RAST.CDS.1676, ERR1204035.contigs.RAST.CDS.952